AGORA 1.03 Lactobacillus salivarius salivarius UCC118: Starch and sucrose metabolism
Organism: Lactobacillus salivarius salivarius UCC118
8 reactions and 7 genes.

1. beta-fructofuranosidase (FFSD), EC 3.2.1.26
   Water + Sucrose 6-phosphate => D-Fructose + D-Glucose 6-phosphate  (cytosol)
   Genes: 362948.14.peg.141

2. Alpha-Glucosidase (MALT), EC 3.2.1.20
   Water + Maltose => 2 D-glucose  (cytosol)

3. Maltose phosphorylase (MLTP4)
   Maltose + hydrogenphosphate <=> beta D-Glucose 1-phosphate + D-glucose  (cytosol)
   Genes: 362948.14.peg.1354

4. alpha,alpha-Trehalose:orthophosphate beta-D-glucosyltransferase (TREGLUDR2)
   hydrogenphosphate + Trehalose <=> beta D-Glucose 1-phosphate + D-glucose  (cytosol)
   Genes: 362948.14.peg.1354

5. maltose O-acetyltransferase (MALTATr), EC 2.3.1.79
   Acetyl-CoA + Maltose <=> Acetyl-maltose + Coenzyme A  (cytosol)
   Genes: 362948.14.peg.1001

6. trehalose-6-phosphate hydrolase (TRE6PH), EC 3.2.1.122, 3.2.1.93
   Water + alpha,alpha-Trehalose 6-phosphate => D-Glucose 6-phosphate + D-glucose  (cytosol)
   Genes: 362948.14.peg.1597 or 362948.14.peg.1807

7. Glycogen phosphorylase (GLCP3)
   Glycogen + proton + hydrogenphosphate <=> D-Glucose 1-phosphate + glycogen(n-1)  (cytosol)
   Genes: 362948.14.peg.1364

8. Glycogen synthase ADPGlc (GLCS3)
   ADP alpha-D-glucoside(2-) + glycogen(n-1) <=> ADP + Glycogen  (cytosol)
   Genes: 362948.14.peg.1365

Genes: 362948.14.peg.141, 362948.14.peg.1364, 362948.14.peg.1365, 362948.14.peg.1001, 362948.14.peg.1354, 362948.14.peg.1597, 362948.14.peg.1807